SRR9205964.asm1 (Gibbons-Lab/2021_microbiome_course_data): Pyrimidine catabolism
Organism: an organism or community that the file does not name
5 reactions and 2 genes.
The model file names no subsystems; reactions are grouped by the subsystem or pathway that their identifiers have in BiGG, VMH, KEGG or MetaCyc, so a group may be only a fragment of its pathway.

1. Dihydropyrimidinase (dihydrothymine) (DHPM2), EC 3.5.2.2
   5,6-Dihydrothymine + H2O → 3-Ureidoisobutyrate + H+  (cytosol)
   Genes: k141_40_37
   Rhea 37335, 37336; MetaNetX MNXR97433

2. Beta-ureidopropionase (D-3-amino-isobutanoate forming) (BUP2)
   3-Ureidoisobutyrate + H2O + 2 H+ → D-3-Amino-isobutanoate + CO2 + Ammonium  (cytosol)
   MetaNetX MNXR96346

3. Dihydrouracil dehydrogenase (NADP) (DURAD), EC 1.3.1.2
   5,6-dihydrouracil + Nicotinamide adenine dinucleotide phosphate ⇌ H+ + Nicotinamide adenine dinucleotide phosphate - reduced + Uracil  (cytosol)
   Genes: k141_40_41
   Rhea 18093, 18094; KEGG R00978; MetaNetX MNXR97814

4. Dihydrothymin dehydrogenase (NADP) (DURAD2), EC 1.3.1.2
   5,6-Dihydrothymine + Nicotinamide adenine dinucleotide phosphate ⇌ H+ + Nicotinamide adenine dinucleotide phosphate - reduced + Thymine  (cytosol)
   Genes: k141_40_41
   MetaNetX MNXR97815

5. B-ureidopropionase (UPPN), EC 3.5.1.6
   N-Carbamoyl-beta-alanine + H2O + 2 H+ → Beta-Alanine + CO2 + Ammonium  (cytosol)
   Rhea 11184, 11185; KEGG R00905; MetaNetX MNXR96347

Genes: k141_40_37, k141_40_41